Organism: Fusobacterium nucleatum subsp. nucleatum ATCC 25586
Category: Metabolite Pathway / Metabolic
Propagated by homology from SMP0000993

Summary:
The pathway starts with a 3-phosphoglyceric acid interacting with an NAD driven D-3-phosphoglycerate dehydrogenase / α-ketoglutarate reductase resulting in an NADH, a hydrogen ion and a phosphohydroxypyruvic acid. This compound then interacts with an L-glutamic acid through a 3-phosphoserine aminotransferase / phosphohydroxythreonine aminotransferase resulting in a oxoglutaric acid and a DL-D-phosphoserine. The latter compound then interacts with a water molecule through a phosphoserine phosphatase resulting in a phosphate and an L-serine. The L-serine interacts with an acetyl-coa through a serine acetyltransferase resulting in a release of a Coenzyme A and a O-Acetylserine. The O-acetylserine then interacts with a hydrogen sulfide through a O-acetylserine sulfhydrylase A resulting in an acetic acid, a hydrogen ion and an L-cysteine

Pathway: Secondary Metabolites: Cysteine Biosynthesis from Serine (SMP0463423)